One subsystem of m9-EX_glc_e:7.44Context_Model (extrevaro/e-merlin), a genome-scale metabolic model of Pseudomonas putida KT2440: 8 reactions and 5 genes.
The model file names no subsystems; reactions are grouped by the subsystem or pathway that their identifiers have in BiGG, VMH, KEGG or MetaCyc, so a group may be only a fragment of its pathway.

reaction | equation | compartment | EC | gene rule | PMID
4 Hydroxypentanoate CoA ligase | 4 Hydroxypentanoate + ATP C10H12N5O13P3 + CoA => 4 Hydroxypentanoyl CoA + AMP C10H12N5O7P + Diphosphate | cytosol | - | PP_2795 | -
4 Hydroxypentanoyl CoA kinase | 4 Hydroxypentanoyl CoA + ATP C10H12N5O13P3 => 4 Phosphooxypentanoyl CoA + ADP C10H12N5O10P2 + H+ | cytosol | - | PP_2791 and PP_2792 | -
4 (Phosphooxy pentanoyl CoA mutase | 4 Phosphooxypentanoyl CoA => 3 Pentenoyl CoA + Phosphate | cytosol | - | PP_2793 | -
4 (Phosphooxy pentanoyl CoA mutase | 3 Pentenoyl CoA <=> 2 Pentenoyl CoA | cytosol | - | PP_2793 | -
4 (Phosphooxy pentanoyl CoA mutase | 2 Pentenoyl CoA + H2O => 3-Hydroxypentoyl-CoA | cytosol | - | PP_2793 | -
Levulinate CoA ligase | 4 Oxopentanoate + ATP C10H12N5O13P3 + CoA => 4 Oxopentanoyl CoA + AMP C10H12N5O7P + Diphosphate | cytosol | - | PP_2795 | -
4 Oxopentanoyl CoA 4 dehydrogenase (NAD) | 4 Oxopentanoyl CoA + H+ + NADH => 4 Hydroxypentanoyl CoA + NAD+ | cytosol | - | PP_2794 | -
4 Oxopentanoyl CoA 4 dehydrogenase (NADP) | 4 Oxopentanoyl CoA + H+ + NADPH => 4 Hydroxypentanoyl CoA + NADP+ | cytosol | - | PP_2794 | -

Subsystem: Alternate Carbon, Levulinate Metabolism